A KEGG organism pathway
Organism: Bacillus velezensis JS25R (Prokaryotes > Bacteria > Bacilli > Bacillus)
Derived from the reference map by orthology, which does not show that the pathway is active here.

[Genes]
  recJ (NG74_02600): Single-stranded-DNA-specific exonuclease RecJ [K07462; EC 3.1.-.-]
  ssbB (NG74_03528): Single-stranded DNA-binding protein SsbB [K03111]
  ssb (NG74_03975): Single-stranded DNA-binding protein ssb [K03111]
  recF (NG74_00004): DNA replication and repair protein RecF [K03629]
  recO (NG74_02463): DNA repair protein RecO [K03584]
  recR (NG74_00032): Recombination protein RecR [K06187]
  recA (NG74_01739): Protein RecA [K03553]
  polA (NG74_02755): DNA polymerase I [K02335; EC 2.7.7.7]
  ruvA (NG74_02613): Holliday junction ATP-dependent DNA helicase RuvA [K03550]
  ruvB (NG74_02612): Holliday junction ATP-dependent DNA helicase RuvB [K03551; EC 5.6.2.4]
  recG (NG74_01632): ATP-dependent DNA helicase RecG [K03655; EC 5.6.2.4]
  recD2 (NG74_02583): ATP-dependent RecD-like DNA helicase [K03581; EC 3.1.11.5]
  dnaE (NG74_02774): DNA polymerase III subunit alpha [K02337; EC 2.7.7.7]
  polC_1 (NG74_01703): DNA polymerase III PolC-type [K03763; EC 2.7.7.7]
  dnaN (NG74_00002): DNA polymerase III subunit beta [K02338; EC 2.7.7.7]
  dnaX_1 (NG74_00030): DNA polymerase III subunit tau [K02343; EC 2.7.7.7]
  NG74_02492: DNA polymerase III subunit delta [K02340; EC 2.7.7.7]
  dnaX_2 (NG74_00047): DNA polymerase III subunit tau [K02341; EC 2.7.7.7]
  priA (NG74_01617): Primosomal protein N' [K04066; EC 5.6.2.4]

This pathway is Homologous recombination - Bacillus velezensis JS25R.
KEGG pathway bmp03440
Class: Genetic Information Processing > Replication and repair
